One subsystem of 749219.3 (emmamglass/PATHGENN), a genome-scale metabolic model of Moraxella catarrhalis RH4: 7 reactions and 9 genes.
The model file names no subsystems; reactions are grouped by the subsystem or pathway that their identifiers have in BiGG, VMH, KEGG or MetaCyc, so a group may be only a fragment of its pathway.
Gene identifiers with a prefix, such as mct:MCR_1411, appear to be sequence matches in KEGG and can belong to other species.

1. 1-Deoxy-D-Xylulose-5-Phosphate Synthase, EC 2.2.1.7
   Pyruvate + H+ + Glyceraldehyde3-phosphate => CO2 + 1-deoxy-D-xylulose5-phosphate  (cytosol)
   Genes: mct:MCR_1411

2. Hydroxymethylpyrimidine Kinase (Phosphorylating), EC 2.7.1.49
   Toxopyrimidine + ATP <=> ADP + H+ + 4-Amino-5-phosphomethyl-2-methylpyrimidine  (cytosol)
   Genes: mct:MCR_1608

3. Hydroxymethylpyrimidine Phosphokinase, EC 2.7.4.7
   4-Amino-5-phosphomethyl-2-methylpyrimidine + ATP <=> ADP + 4-Amino-2-methyl-5-diphosphomethylpyrimidine  (cytosol)
   Genes: mct:MCR_1608

4. Tmp-Ppase, EC 2.5.1.3
   4-Methyl-5--2-phosphoethyl-thiazole + 4-Amino-2-methyl-5-diphosphomethylpyrimidine + H+ <=> PPi + Thiamine phosphate  (cytosol)
   Genes: bmec:WJ16_23375 or mct:MCR_0983 or tco:Theco_1139

5. Rxnqt-4191.D, EC 3.1.3.-, 3.1.3.100, 3.1.3.2
   H2O + Thiamine phosphate => Thiamin + Phosphate + H+  (cytosol)
   Genes: mct:MCR_1264 or psuu:Psuf_007680 or llm:llmg_1854

6. Thiamin Diphosphate Phosphohydrolase, EC 3.6.1.15
   TPP + H2O <=> Phosphate + H+ + Thiamine phosphate  (cytosol)
   Genes: mct:MCR_1264 or psuu:Psuf_007680

7. ATP:thiamin-phosphate phosphotransferase, EC 2.7.4.16
   ATP + Thiamine phosphate => ADP + TPP  (cytosol)
   Genes: mct:MCR_1787

Genes: bmec:WJ16_23375, mct:MCR_0983, tco:Theco_1139, mct:MCR_1264, psuu:Psuf_007680, llm:llmg_1854, mct:MCR_1411, mct:MCR_1608, mct:MCR_1787

Subsystem: Thiamine metabolism